Histidine metabolism in Lachnoclostridium nov ERR1022387
Subsystem of AGORA2 Lachnoclostridium nov ERR1022387, a genome-scale metabolic model of Lachnoclostridium nov ERR1022387, version 2.01. It holds 10 reactions and 10 genes.
Reactions are grouped by the subsystem they have in other AGORA2 strains.

- ATP + 5-Phospho-alpha-D-ribose 1-diphosphate → Diphosphate + 1-(5-Phosphoribosyl)-ATP in the cytoplasm. ATP phosphoribosyltransferase (EC 2.4.2.17), encoded by ERR1022387.contigs.RAST.CDS.2679 or (unknown gene and ERR1022387.contigs.RAST.CDS.2678).
- H2O + 1-(5-Phosphoribosyl)-ATP → H+ + Diphosphate + 1-(5-Phosphoribosyl)-AMP in the cytoplasm. phosphoribosyl-ATP pyrophosphatase (EC 3.6.1.31), encoded by ERR1022387.contigs.RAST.CDS.2682 and ERR1022387.contigs.RAST.CDS.2682.
- H2O + 1-(5-Phosphoribosyl)-AMP → 1-(5-Phosphoribosyl)-5-[(5-phosphoribosylamino)methylideneamino]imidazole-4-carboxamide in the cytoplasm. phosphoribosyl-AMP cyclohydrolase (EC 3.5.4.19), encoded by ERR1022387.contigs.RAST.CDS.2682 and ERR1022387.contigs.RAST.CDS.2682.
- 1-(5-Phosphoribosyl)-5-[(5-phosphoribosylamino)methylideneamino]imidazole-4-carboxamide ⇌ 5-[(5-phospho-1-deoxyribulos-1-ylamino)methylideneamino]-1-(5-phosphoribosyl)imidazole-4-carboxamide in the cytoplasm. 1-(5-phosphoribosyl)-5-[(5-phosphoribosylamino)methylideneamino)imidazole-4-carboxamide isomerase (EC 5.3.1.16), encoded by ERR1022387.contigs.RAST.CDS.2682 or ERR1022387.contigs.RAST.CDS.1748.
- L-glutamine + 5-[(5-phospho-1-deoxyribulos-1-ylamino)methylideneamino]-1-(5-phosphoribosyl)imidazole-4-carboxamide → 5-Amino-1-(5-Phospho-D-ribosyl)imidazole-4-carboxamide + D-erythro-1-(Imidazol-4-yl)glycerol 3-phosphate + L-glutamate + H+ in the cytoplasm. Imidazole-glycerol-3-phosphate synthase (EC 2.4.2.-), encoded by ERR1022387.contigs.RAST.CDS.802 and ERR1022387.contigs.RAST.CDS.801.
- D-erythro-1-(Imidazol-4-yl)glycerol 3-phosphate → H2O + 3-(Imidazol-4-yl)-2-oxopropyl phosphate in the cytoplasm. imidazoleglycerol-phosphate dehydratase (EC 4.2.1.19), encoded by ERR1022387.contigs.RAST.CDS.2681.
- 2-Oxoglutarate + L-Histidinol phosphate ⇌ L-glutamate + 3-(Imidazol-4-yl)-2-oxopropyl phosphate in the cytoplasm. Histidinol-phosphate aminotransferase (EC 2.6.1.9), encoded by unknown gene and ERR1022387.contigs.RAST.CDS.2575.
- H2O + L-Histidinol phosphate → L-Histidinol + phosphate in the cytoplasm. histidinol-phosphatase (EC 3.1.3.15), encoded by ERR1022387.contigs.RAST.CDS.423.
- L-Histidinol + NAD+ ⇌ H+ + L-Histidinal + NADH in the cytoplasm. L-histidinol:NAD+ oxidoreductase, encoded by ERR1022387.contigs.RAST.CDS.2680.
- H2O + L-Histidinal + NAD+ → 2 H+ + L-histidine + NADH in the cytoplasm. L-histidinal:NAD+ oxidoreductase, encoded by ERR1022387.contigs.RAST.CDS.2680.